Mada106 (Talon-Jost/SynCom): phytosterol biosynthesis (plants)
Organism: an organism or community that the file does not name
5 reactions and 2 genes.

reaction | equation | compartment | EC | gene rule | PMID
rxn02371_c0: 5alpha-cholest-7-en-3beta-ol, NADH:oxygen 5-oxidoreductase | H+ + O2 + NADH + Lathosterol -> 2 H2O + NAD + Provitamin D3 | cytosol | 1.14.19.20, 1.14.21.6 | gnl_DSMZ_unitig_0_quiver_consensus_1466153_1465077 | -
rxn04028_c0: S-adenosyl-L-methionine:24-methylenelophenol C-methyltransferase | S-Adenosyl-L-methionine + 24-Methylene lophenol -> H+ + S-Adenosyl-homocysteine + 24-Ethylidene lophenol | cytosol | 2.1.1.143 | gnl_DSMZ_unitig_0_quiver_consensus_1227409_1228461 | -
rxn04993_c0: 5alpha-cholest-7-en-3beta-ol, NADPH:oxygen 5-oxidoreductase | H+ + O2 + NADPH + Lathosterol -> 2 H2O + NADP + Provitamin D3 | cytosol | 1.14.19.20, 1.14.21.6 | gnl_DSMZ_unitig_0_quiver_consensus_1466153_1465077 | -
rxn07336_c0: 5alpha-cholest-7-en-3beta-ol, NAD(P)H:oxygen 5-oxidoreductase | NADP + Episterol <-> NADPH + 5,7,24(28)-Ergostatrienol | cytosol | 1.14.19.20, 1.14.21.6 | gnl_DSMZ_unitig_0_quiver_consensus_1466153_1465077 | -
rxn15679_c0: 5alpha-cholest-7-en-3beta-ol, NAD(P)H:oxygen 5-oxidoreductase | NADP + Episterol <-> H+ + NADPH + 5-Dehydroepisterol | cytosol | 1.14.19.20, 1.14.21.6 | gnl_DSMZ_unitig_0_quiver_consensus_1466153_1465077 | -

Genes: gnl_DSMZ_unitig_0_quiver_consensus_1466153_1465077, gnl_DSMZ_unitig_0_quiver_consensus_1227409_1228461